Path2Models BMID000000140921: Histidine metabolism
Organism: Pediococcus claussenii (strain ATCC BAA-344 / DSM 14800 / JCM 18046 / KCTC 3811 / P06)
1 reaction and 1 gene.
The model assigns no subsystems; reactions are grouped by the KEGG pathway of their KEGG reaction, so a group may be only a fragment of its pathway. Arrows are two-way because the pipeline did not curate directions.

reaction | equation | compartment | EC | gene rule | PMID
MNXR2969_i: L-Histidinol-phosphate phosphohydrolase | L-histidinol(1+) + phosphate <=> L-histidinol phosphate(1-) + H2O | intracellular | 3.1.3.15 | PECL_1802 | -